One subsystem of AGORA2 Mycobacterium abscessus 5S 1212, a genome-scale metabolic model of Mycobacterium abscessus 5S 1212, version 2.01: 23 reactions and 28 genes.
Reactions are grouped by the subsystem they have in other AGORA2 strains.

reaction | equation | compartment | EC | gene rule | PMID
5-deoxyadenosine nuclosidase | 5-Deoxyadenosine + Water → 5-deoxyribose + Adenine | cytoplasm | - | - | -
acetylglutamate kinase | N-acetyl-L-glutamate(2-) + ATP → N-acetyl-L-gamma-glutamyl phosphate(3-) + ADP | cytoplasm | 2.7.2.8 | 1001733.3.1584_19_1.peg | -
Trans-aconitate methyltransferase | trans-Aconitate + S-Adenosyl-L-methionine → E-3-carboxy-2-pentenedioate 6-methyl ester + S-Adenosyl-L-homocysteine | cytoplasm | 2.1.1.144 | HJ86_RS03725 | -
acetylornithine transaminase | N(2)-acetyl-L-ornithine + 2-Oxoglutarate ⇌ 2-acetamido-5-oxopentanoate + L-glutamate | cytoplasm | 2.6.1.11 | 1001733.3.1583_7.peg | -
glutamate 5-kinase | ATP + L-glutamate → ADP + L-Glutamate 5-phosphate | cytoplasm | 2.7.2.11 | 1001733.3.1000.peg | -
Glutamate-5-semialdehyde dehydrogenase, reversible | L-Glutamate 5-phosphate + proton + Nicotinamide adenine dinucleotide phosphate - reduced ⇌ L-Glutamate 5-semialdehyde + Nicotinamide adenine dinucleotide phosphate + hydrogenphosphate | cytoplasm | 1.2.1.41 | 1001733.3.1005.peg | -
allophanate hydrolase | Allophanate + Water + 3 proton → 2 Carbon dioxide + 2 Ammonium | cytoplasm | 3.5.1.54 | HJ86_RS20705 or (HJ86_RS08685 and HJ86_RS08680) | -
amidase | 4-Guanidinobutanamide + Water → 4-Guanidinobutanoate + Ammonium | cytoplasm | 3.5.1.4 | HJ86_RS03595 | -
amidase | Water + 2-Phenylacetamide → Ammonium + phenylacetate | cytoplasm | 3.5.1.4 | HJ86_RS03595 | -
amidase | Acetamide + Water → Acetate + Ammonium | cytoplasm | 3.5.1.4 | HJ86_RS03595 | -
amidase | Acrylamide + Water → acrylate + Ammonium | cytoplasm | 3.5.1.4 | HJ86_RS03595 | -
Arginine deiminase | L-arginine + Water → L-citrulline + Ammonium | cytoplasm | 3.5.3.6 | HJ86_RS22910 | -
arginine decarboxylase | L-arginine + proton → agmatinium(2+) + Carbon dioxide | cytoplasm | 4.1.1.19 | HJ86_RS24825 | -
Agmantine deiminase | agmatinium(2+) + Water → N-Carbamoylputrescine + Ammonium | cytoplasm | 3.5.3.12 | HJ86_RS01265 or HJ86_RS24765 | -
L-Erythro-4-Hydroxyglutamate:2-Oxoglutarate Aminotransferase | 2-Oxoglutarate + erythro-4-hydroxy-L-glutamate(1-) → 4-hydroxy-2-oxoglutarate(2-) + L-glutamate | cytoplasm | 2.6.1.1 | HJ86_RS14130 or HJ86_RS12860 or HJ86_RS24405 or HJ86_RS05305 | -
5-Methylthioadenosine Phosphorylase | 5-Methylthioadenosine + hydrogenphosphate → 5-Methylthio-5-deoxy-D-ribose 1-phosphate + Adenine | cytoplasm | 2.4.2.28 | HJ86_RS10670 | -
5-methylthioribose kinase | 5-Methylthio-D-ribose + ATP → 5-Methylthio-5-deoxy-D-ribose 1-phosphate + ADP + proton | cytoplasm | 2.7.1.100 | HJ86_RS00105 | -
ornithine transaminase | 2-Oxoglutarate + Ornithine → L-Glutamate 5-semialdehyde + L-glutamate | cytoplasm | 2.6.1.13 | HJ86_RS11575 | -
L-ProlineNADP+ 5-oxidoreductase | Nicotinamide adenine dinucleotide phosphate + L-proline ⇌ 1-Pyrroline-5-carboxylate + 2 proton + Nicotinamide adenine dinucleotide phosphate - reduced | cytoplasm | 1.5.1.2 | HJ86_RS10440 | -
L-ProlineNAD+ 5-Oxidoreductase | Nicotinamide adenine dinucleotide + L-proline → 1-Pyrroline-5-carboxylate + 2 proton + Nicotinamide adenine dinucleotide - reduced | cytoplasm | 1.5.1.2, 1.5.99.8 | HJ86_RS10440 | -
Proline Dehydrogenase | Flavin adenine dinucleotide oxidized + L-proline → 1-Pyrroline-5-carboxylate + Flavin adenine dinucleotide reduced + proton | cytoplasm | 1.5.-.-, 1.5.99.8 | HJ86_RS21890 | -
Proline dehydrogenase (trans-4-Hydroxy-L-proline) | trans-4-hydroxy-L-proline + Flavin adenine dinucleotide oxidized ⇌ L-1-Pyrroline-3-hydroxy-5-carboxylate + Flavin adenine dinucleotide reduced + proton | cytoplasm | 1.5.99.8 | HJ86_RS21890 | -
urease | Water + 2 proton + Urea → Carbon dioxide + 2 Ammonium | cytoplasm | 3.5.1.5 | (HJ86_RS17180 and HJ86_RS17175 and HJ86_RS17170) or (HJ86_RS17165 and HJ86_RS17155 and unknown gene and HJ86_RS17160) | -

Genes: 1001733.3.1584_19_1.peg, HJ86_RS03725, 1001733.3.1583_7.peg, HJ86_RS01265, HJ86_RS24765, HJ86_RS20705, HJ86_RS08685, HJ86_RS08680, HJ86_RS03595, HJ86_RS22910, HJ86_RS24825, HJ86_RS14130, HJ86_RS12860, HJ86_RS24405, HJ86_RS05305, 1001733.3.1005.peg, 1001733.3.1000.peg, HJ86_RS10670, HJ86_RS00105, HJ86_RS11575, HJ86_RS10440, HJ86_RS21890, HJ86_RS17180, HJ86_RS17175, HJ86_RS17170, HJ86_RS17165, HJ86_RS17155, HJ86_RS17160

Subsystem: Arginine and proline metabolism